Gut microbiome atlas model msp_0478, a genome-scale metabolic model of [Clostridium] phoceensis (metagenomic species pangenome msp_0478): subsystems with one or two reactions
The model file names no subsystems; reactions are grouped by the subsystem or pathway that their identifiers have in BiGG, VMH, KEGG or MetaCyc, so a group may be only a fragment of its pathway.

1. Pyrophosphate phosphohydrolase, EC 3.6.1.1
   H2O + PPi -> 2 Phosphate + 2 H+  (cytosol)
Subsystem: (aminomethyl)phosphonate degradation

1. pyruvate:NAD+ 2-oxidoreductase (CoA-acetylating), EC 1.2.4.1, 1.8.1.4, 2.3.1.12, 1.2.1.51
   NAD + CoA + Pyruvate -> NADH + CO2 + Acetyl-CoA  (cytosol)
Subsystem: pyruvate fermentation to acetate and lactate I

1. Superoxide:superoxide oxidoreductase, EC 1.15.1.1
   2 O2- -> O2 + H2O2  (cytosol)
Subsystem: superoxide radicals degradation

1. L-Alanine racemase, EC 5.1.1.1
   L-Alanine <-> D-Alanine  (cytosol)
2. D-AlanineD-Alanine ligase (ADP-forming), EC 6.3.2.4
   ATP + 2 D-Alanine -> ADP + Phosphate + H+ + Ala-Ala  (cytosol)
Subsystem: D-Alanine metabolism

1. (S)-3-Hydroxy-3-methylglutaryl-CoA acetoacetate-lyase, EC 4.1.3.4
   HMG-CoA <-> Acetyl-CoA + Acetoacetate  (cytosol)
2. Succinyl-CoA:3-oxo-acid CoA-transferase, EC 2.8.3.5
   Succinyl-CoA + Acetoacetate <-> Succinate + Acetoacetyl-CoA  (cytosol)
Subsystem: Synthesis and degradation of ketone bodies

1. GTP 7,8-8,9-dihydrolase, EC 3.5.4.16
   H2O + GTP -> Formate + H+ + 7,8-Dihydroneopterin 3'-triphosphate  (cytosol)
Subsystem: superpathway of chorismate metabolism

1. O-Acetyl-L-homoserine acetate-lyase (adding methanethiol), EC 2.5.1.49, 4.2.99.10
   MTTL + O-Acetyl-L-homoserine -> Acetate + L-Methionine + H+  (cytosol)
Subsystem: S-methyl-5-thio-alpha-D-ribose 1-phosphate degradation II

1. beta-Aminopropion aldehyde:NAD+ oxidoreductase, EC 1.2.1.3
   H2O + NAD + 3-Aminopropanal -> NADH + 2 H+ + beta-Alanine  (cytosol)
Subsystem: beta-Alanine metabolism

1. Phosphoenolpyruvate:glycerone phosphotransferase, EC 2.7.1.121
   Phosphoenolpyruvate + Glycerone -> Pyruvate + Glycerone-phosphate  (cytosol)
Subsystem: glycerol degradation V

1. Choline sulfate sulfohydrolase, EC 3.1.6.6
   H2O + Choline sulfate -> Sulfate + H+ + Choline  (cytosol)
Subsystem: choline-O-sulfate degradation

1. Acetyl-CoA:acetyl-CoA C-acetyltransferase, EC 2.3.1.9, 2.3.1.16
   CoA + 3-Oxohexanoyl-CoA -> Acetyl-CoA + Butyryl-CoA  (cytosol)
2. (3R)-3-Hydroxyacyl-CoA:NADP+ oxidoreductase, EC 1.1.1.36
   NADPH + H+ + 3-Oxoacyl-CoA -> NADP + (R)-3-Hydroxyacyl-CoA  (cytosol)
Subsystem: Fatty acid elongation

1. 4-hydroxybenzaldehyde:NAD+ oxidoreductase, EC 1.2.1.28, 1.2.1.64, 1.2.1.67
   H2O + NAD + p-Hydroxybenzaldehyde -> NADH + 2 H+ + 4-Hydroxybenzoate  (cytosol)
2. (3S)-3-Hydroxyacyl-CoA:NAD+ oxidoreductase, EC 1.1.1.35
   NADH + H+ + Benzoylsuccinyl-CoA -> NAD + (Hydroxymethylphenyl)succinyl-CoA  (cytosol)
Subsystem: Toluene degradation

1. D-Arabinose-5-phosphate ketol-isomerase, EC 5.3.1.13
   D-Arabinose5-phosphate <-> D-Ribulose5-phosphate  (cytosol)
Subsystem: superpathway of (Kdo)2-lipid A biosynthesis

1. D-Gluconate:NAD+ 5-oxidoreductase, EC 1.1.1.69
   NADH + H+ + 5-Dehydrogluconate -> NAD + GLCN  (cytosol)
2. D-Gluconate:NADP+ 5-oxidoreductase, EC 1.1.1.69
   NADPH + H+ + 5-Dehydrogluconate -> NADP + GLCN  (cytosol)
Subsystem: L-idonate degradation

1. ATP:Sedoheptulose 7-phosphate 1-phosphotransferase, EC 2.7.1.11
   ATP + Sedoheptulose7-phosphate -> ADP + Sedoheptulose 1,7-bisphosphate  (cytosol)
Subsystem: sedoheptulose bisphosphate bypass

1. L-Aspartate-4-semialdehyde hydro-lyase (adding pyruvate and, EC 4.2.1.52
   Pyruvate + L-Aspartate4-semialdehyde -> 2 H2O + H+ + Dihydrodipicolinate  (cytosol)
Subsystem: L-lysine biosynthesis I

1. Succinyl-CoA:citramalate CoA-transferase, EC 2.8.3.7
   Succinyl-CoA + Itaconate <-> Succinate + Itaconyl-CoA  (cytosol)
Subsystem: C5-Branched dibasic acid metabolism

1. 3alpha,7alpha,12alpha-Trihydroxy-5beta-cholanate:NAD+, EC 1.1.1.159
   NADH + H+ + 3alpha,12alpha-Dihydroxy-7-oxo-5beta-cholanate -> NAD + Cholate  (cytosol)
Subsystem: glycocholate metabolism (bacteria)

1. O3-Acetyl-L-serine acetate-lyase (adding hydrogen sulfide), EC 2.5.1.47
   O-Acetyl-L-serine + Selenide <-> Acetate + H+ + Selenocysteine  (cytosol)
Subsystem: superpathway of seleno-compound metabolism

1. epsilon-Caprolactone lactonohydrolase, EC 3.1.1.17
   H2O + 2-Oxepanone -> H+ + 6-Hydroxyhexanoate  (cytosol)
Subsystem: Caprolactam degradation

1. (5-Glutamyl)-peptide:amino-acid 5-glutamyltransferase, EC 2.3.2.2
   H2O + Leukotriene C4 <-> L-Glutamate + LTD4  (cytosol)
Subsystem: arachidonate metabolites biosynthesis

1. Estrone 3-sulfate sulfohydrolase, EC 3.1.6.1
   H2O + Estrone 3-sulfate -> Sulfate + H+ + Estrone  (cytosol)
Subsystem: Steroid hormone biosynthesis

1. 5-Oxopent-3-ene-1,2,5-tricarboxylate carboxy-lyase, EC 4.1.1.68
   H+ + 5-Carboxy-2-oxohept-3-enedioate -> CO2 + 2-Oxohept-3-enedioate  (cytosol)
Subsystem: 4-hydroxyphenylacetate degradation

1. D-threo-2,4-diaminopentanoate:NADP+ oxidoreductase(phosphorylating), EC 1.2.1.12, 1.4.1.12
   H2O + NADP + 2,4-Diaminopentanoate <-> NADPH + NH3 + H+ + 2-Amino-4-oxopentanoate  (cytosol)
Subsystem: D-Arginine and D-ornithine metabolism

1. 3-Ketolactose galactohydrolase, EC 3.2.1.23
   H2O + 3-Ketolactose -> beta-D-Glucose + 3-Keto-beta-D-galactose  (cytosol)
Subsystem: lactose degradation II

1. beta-D-Glucosyl-2-coumarinate glucohydrolase, EC 3.2.1.21
   H2O + beta-D-Glucosyl-2-coumarinate -> D-Glucose + 2-Coumarinate  (cytosol)
Subsystem: Phenylpropanoid biosynthesis

1. NADPH:p-benzoquinone oxidoreductase, EC 1.6.5.6, 1.6.5.2
   NADPH + H+ + Chinone -> NADP + Quinol  (cytosol)
2. Acylamide aminohydrolase, EC 3.5.1.4
   H2O + Benzamide -> NH3 + Benzoate  (cytosol)
Subsystem: Aminobenzoate degradation

1. UDP-N-acetyl-D-mannosamine:N-acetyl-beta-D-, EC 2.4.1.187
   UDP-N-acetyl-D-mannosamine + Undecaprenyl diphospho N-acetyl-glucosamine <-> UDP + N-Acetyl-beta-D-mannosaminyl-1,4-N-acetyl-D- glucosaminyldiphosphoundecaprenol  (cytosol)
Subsystem: poly(ribitol phosphate) wall teichoic acid biosynthesis I (B. subtilis)

1. (S)-3-Hydroxybutanoyl-CoA:NADP+ oxidoreductase, EC 1.1.1.157
   NADPH + H+ + Acetoacetyl-CoA -> NADP + 3-Hydroxybutanoyl-CoA  (cytosol)
Subsystem: acetyl-CoA fermentation to butanoate II

1. FMNH2:NAD+ oxidoreductase, EC 1.5.1.29
   NADH + FMN + H+ -> NAD + FMNH2  (cytosol)
2. FMNH2:NADP+ oxidoreductase, EC 1.5.1.29
   NADPH + FMN + H+ -> NADP + FMNH2  (cytosol)
Subsystem: Butirosin and neomycin biosynthesis

1. 2-Hydroxy-5-methyl-cis,cis-muconic-semialdehyde formylhydrolase, EC 3.7.1.9
   H2O + 2-Hydroxy-5-methyl-cis,cis-muconic semialdehyde -> Formate + H+ + 2-Hydroxy-cis-hex-2,4-dienoate  (cytosol)
Subsystem: Xylene degradation

1. Aldehyde:NAD+ oxidoreductase, EC 1.2.1.3
   H2O + NAD + Perillaldehyde -> NADH + 2 H+ + Perillic acid  (cytosol)
2. 4-isopropenyl-7-methyloxepan-2-one lactonohydrolase, EC 3.1.1.83
   H2O + (4S,7R)-4-Isopropenyl-7-methyl-2-oxo-oxepanone -> (3S)-6-Hydroxy-3-isopropenyl-heptanoate  (cytosol)
Subsystem: Limonene and pinene degradation

1. sedoheptulose-7-phosphate:D-glyceraldehyde-3-phosphate, EC 2.2.1.1
   ribose-5-phosphate + Aminofructose 6-phosphate -> Sedoheptulose7-phosphate + Iminoerythrose 4-phosphate  (cytosol)
2. rxn04447
   NADH + H+ + UDP-3-ketoglucose -> NAD + UDP-glucose  (cytosol)
Subsystem: Biosynthesis of ansamycins

1. rxn04482
   FMN + (S)-4-Hydroxymandelate -> FMNH2 + 4-Hydroxybenzoylformate  (cytosol)
Subsystem: Biosynthesis of vancomycin group antibiotics

1. alcohol:NAD+ oxidoreductase, EC 1.1.1.1
   NADH + H+ + 1-Naphthaldehyde -> NAD + 1-Naphthalenemethanol  (cytosol)
2. alcohol:NAD+ oxidoreductase, EC 1.1.1.1
   NADH + H+ + 2-Naphthaldehyde -> NAD + (2-Naphthyl)methanol  (cytosol)
Subsystem: Naphthalene degradation

1. S-adenosyl-L-methionine:precorrin-1 C-methyltransferase, EC 2.1.1.107
   S-Adenosyl-homocysteine + H+ + Precorrin 2 -> S-Adenosyl-L-methionine + Precorrin 1  (cytosol)
2. S-adenosyl-L-methionine:uroporphyrinogen-III C-methyltransferase, EC 2.1.1.107
   S-Adenosyl-homocysteine + H+ + Precorrin 1 -> S-Adenosyl-L-methionine + UroporphyrinogenIII  (cytosol)
Subsystem: adenosylcobalamin biosynthesis II (aerobic)

1. S-adenosyl-L-methionine:sarcosine N-methyltransferase, EC 2.1.1.156, 2.1.1.157
   S-Adenosyl-L-methionine + Sarcosine -> S-Adenosyl-homocysteine + H+ + Dimethylglycine  (cytosol)
Subsystem: glycine betaine biosynthesis IV (from glycine)

1. formyl-CoA:oxalate CoA-transferase, EC 2.8.3.16
   Oxalate + Formyl-CoA <-> Formate + Oxalyl-CoA  (cytosol)
Subsystem: oxalate degradation II

1. 5,6,7,8-tetrahydropteridine:NADH+ oxidoreductase, EC 1.5.1.34
   NAD + Tetrahydropteridine -> NADH + H+ + Dihydropteridine  (cytosol)
2. 5,6,7,8-tetrahydropteridine:NADPH+ oxidoreductase, EC 1.5.1.34
   NADP + Tetrahydropteridine -> NADPH + H+ + Dihydropteridine  (cytosol)
Subsystem: tetrahydropteridine recycling

1. fatty-acid--CoA ligase (tetradecanoate), EC 6.2.1.3
   ATP + CoA + H+ + Myristic acid -> PPi + AMP + Myristoyl-CoA  (cytosol)
Subsystem: long-chain fatty acid activation

1. GDPmannose:dolichyl-phosphate O-beta-D-mannosyltransferase, EC 2.4.1.83
   GDP-mannose + Dolichyl phosphate <-> GDP + Dolichyl phosphate D-mannose  (cytosol)
Subsystem: N-Glycan biosynthesis

1. Acetyl-CoA:1-alkyl-sn-glycero-3-phosphate 2-O-acetyltransferase, EC 2.3.1.51
   Acyl-CoA + 1-Alkyl-sn-glycero-3-phosphate -> CoA + 2-Acyl-1-alkyl-sn-glycero-3-phosphate  (cytosol)
Subsystem: Ether lipid metabolism

1. N-Acetyl-D-galactosaminyl-(N-acetylneuraminyl)-D-galactosyl-D-, EC 3.2.1.52
   H2O + GM2 -> N-Acetyl-D-chondrosamine + GM3  (cytosol)
Subsystem: Glycosphingolipid biosynthesis - ganglio series

1. Acyl-CoA:isopenicillin N N-acyltransferase, EC 2.3.1.164
   H2O + Isopenicillin N + Acyl-CoA <-> CoA + H+ + L-2-Aminoadipate + Penam  (cytosol)
2. Penicillin hydrolase, EC 3.5.2.6
   H2O + Penam -> H+ + Penicilloic acid  (cytosol)
Subsystem: Penicillin and cephalosporin biosynthesis

1. rxn07405, EC 2.4.1.-
   2 UDP-glucose + Zeaxanthin -> 2 UDP + Zeaxanthin diglucoside  (cytosol)
Subsystem: Carotenoid biosynthesis

1. rxn07456, EC 6.3.5.5
   2 ATP + NH3 + H2CO3 -> 2 ADP + Phosphate + H+ + Carbamoylphosphate  (cytosol)
Subsystem: UREA CYCLE

1. D-Ala-D-Ala dipeptidase, EC 3.4.13.22, 3.4.17.14
   H2O + Ala-Ala <-> 2 D-Alanine  (cytosol)
Subsystem: vancomycin resistance I

1. rxn07573, EC 1.1.1.-
   NADPH + H+ + 3-Oxostearoyl-CoA -> NADP + 3-Hydroxystearoyl-CoA  (cytosol)
Subsystem: Biosynthesis of unsaturated fatty acids

1. octanoyl-[acp]:protein N6-octanoyltransferase, EC 2.3.1.181
   Octanoyl-ACP + Apoprotein -> H+ + ACP + Protein N6-(octanoyl)lysine  (cytosol)
Subsystem: Lipoic acid metabolism

1. 3-hydroxy-3-(4-methylpent-3-en-1-yl)glutaryl-CoA acetate-lyase, EC 4.1.99.-, 4.1.3.26
   3-Hydroxy-3-(4-methylpent-3-en-1-yl)glutaryl-CoA <-> Acetate + 7-Methyl-3-oxo-6-octenoyl-CoA  (cytosol)
Subsystem: Geraniol degradation

1. 5-fluoromuconolactone lactonohydrolase, EC 3.1.1.45
   H2O + 5-Fluoromuconolactone <-> 2 H+ + F- + Maleylacetate  (cytosol)
2. 4-fluoromuconolactone lactonohydrolase, EC 3.1.1.45
   H2O + 4-Fluoromuconolactone <-> 2 H+ + F- + Maleylacetate  (cytosol)
Subsystem: Fluorobenzoate degradation

1. UDP-N-acetylglucosamine:undecaprenylphosphate N-acetylglucosamine -1-phosphate transferase, EC 2.7.8.33
   UDP-N-acetylglucosamine + Undecaprenylphosphate <-> UMP + Undecaprenyl diphospho N-acetyl-glucosamine  (cytosol)
Subsystem: enterobacterial common antigen biosynthesis

1. enoyl-[acyl-carrier-protein] reductase (NADH) (n-C16:0), EC 1.3.1.9
   NADH + H+ + (2E)-Hexadecenoyl-[acp] -> NAD + Palmitoyl-ACP  (cytosol)
2. fatty-acyl-ACP hydrolase, EC 3.1.2.14
   H2O + Palmitoyl-ACP -> H+ + Palmitate + ACP  (cytosol)
Subsystem: superpathway of fatty acid biosynthesis II (plant)

1. ketol-acid reductoisomerase (2-Acetolactate), EC 1.1.1.86
   NADPH + H+ + 2-Aceto-2-hydroxybutanoate -> NADP + 2,3-Dihydroxy-3-methylvalerate  (cytosol)
Subsystem: superpathway of branched chain amino acid biosynthesis

1. Spermidine acetyltransferase, EC 2.3.1.57
   Acetyl-CoA + Spermidine -> CoA + H+ + N1-Acetylspermidine  (cytosol)
Subsystem: spermine and spermidine degradation I

1. stearoyl-glycerol-3-phosphate O-acyltransferase, EC 2.3.1.15
   Glycerol-3-phosphate + strcoa -> CoA + 1-octadecanoyl-sn-glycerol 3-phosphate  (cytosol)
Subsystem: superpathway of phospholipid biosynthesis I (bacteria)

1. (5-Glutamyl)-peptide:amino-acid 5-glutamyltransferase, EC 2.3.2.2
   Leukotriene C4 + Amino acid <-> LTD4 + 5-L-Glutamyl amino acid  (cytosol)
Subsystem: Arachidonic acid metabolism

1. 1,5-anhydro-D-mannitol:NADP+ oxidoreductase, EC 1.1.1.292
   NADPH + H+ + 1,5-Anhydro-D-fructose -> NADP + 1,5-Anhydro-D-mannitol  (cytosol)
Subsystem: 1,5-anhydrofructose degradation

1. S-sulfanylglutathione:oxygen oxidoreductase, EC 1.13.11.18
   H2O + O2 + S-Sulfanylglutathione -> GSH + Sulfite  (cytosol)
Subsystem: sulfide oxidation III (persulfide dioxygenase)

1. 2-dehydro-L-idonate:NADP+ 5-oxidoreductase, EC 1.1.1.274
   NADP + L-Sorbosonate <-> NADPH + H+ + 2,5-diketo-D-gluconate  (cytosol)
Subsystem: ketogluconate metabolism

1. ATP synthase (four protons for one ATP) (periplasm), EC 3.6.3.14, 7.1.2.2
   ADP [cytosol] + Phosphate [cytosol] + 4 H+ [extracellularC] -> H2O [cytosol] + ATP [cytosol] + 3 H+ [cytosol]
Subsystem: ATP biosynthesis

1. 4-Methyl-2-oxopentanoate:NAD+ oxidoreductase, EC 1.2.1.25
   ADP + Phosphate + Isovaleryl-CoA -> ATP + CoA + Isovaleric acid  (cytosol)
Subsystem: L-leucine degradation I